Valine, leucine, and isoleucine metabolism in Capnocytophaga sp oral taxon 326 str F0382
Subsystem of AGORA2 Capnocytophaga sp oral taxon 326 str F0382, a genome-scale metabolic model of Capnocytophaga sp oral taxon 326 str F0382, version 2.01. It holds 18 reactions and 8 genes.

reaction | equation | compartment | EC | gene rule | PMID
2MEBCOADH: (S)-2-methylbutanoyl-CoA:enzyme N6-(dihydrolipoyl)lysine S-(2-methylbutanoyl)transferase | 2-methylbutanoyl-CoA(4-) + dihydrolipoamide <=> S-(2-Methylbutanoyl)-dihydrolipoamide + CoA | cytosol | 2.3.1.168 | HMPREF9073_RS08045 | -
3MEBCOADH: 3-methylbutanoyl-CoA:enzyme N6-(dihydrolipoyl)lysine | dihydrolipoamide + Isovaleryl-CoA <=> S-(2-Methylbutanoyl)-dihydrolipoamide + CoA | cytosol | 2.3.1.168 | HMPREF9073_RS08045 | -
LPAMMBT2 | 2-Methyl-1-hydroxybutyl-TPP + lipoamide <=> S-(2-Methylbutanoyl)-dihydrolipoamide + Thiamine diphosphate | cytosol | 1.2.4.4 | HMPREF9073_RS06380 and HMPREF9073_RS06380 | -
3MOBDC2: Branched-chain alpha-keto acid dehydrogenase, E1 component, beta subunit (EC 1.2.4.4) | 3-methyl-2-oxobutanoate + H+ + Thiamine diphosphate => 2-Methyl-1-hydroxypropyl-TPP + CO2 | cytosol | 1.2.4.4 | HMPREF9073_RS06380 and HMPREF9073_RS06380 | -
LPAMMPT | 2-Methyl-1-hydroxypropyl-TPP + lipoamide <=> S-(2-Methylpropanoyl)-dihydrolipoamide + Thiamine diphosphate | cytosol | 1.2.4.4 | HMPREF9073_RS06380 and HMPREF9073_RS06380 | -
DHLCOALT: 2-methylpropanoyl-coa[c]:enzyme N6-(dihydrolipoyl)lysine | dihydrolipoamide + isobutyryl-CoA(4-) <=> S-(2-Methylpropanoyl)-dihydrolipoamide + CoA | cytosol | 2.3.1.168 | HMPREF9073_RS08045 | -
3MOPDC2: 3 methyl 2 oxopentanoate decarboxylase | 3-methyl-2-oxopentanoate + H+ + Thiamine diphosphate => 2-Methyl-1-hydroxybutyl-TPP + CO2 | cytosol | 1.2.4.4 | HMPREF9073_RS06380 and HMPREF9073_RS06380 | -
4MOPDC2: 4-methyl-2-oxopentanoate decarboxylase | 4-methyl-2-oxopentanoate + H+ + Thiamine diphosphate => 3-Methyl-1-hydroxybutyl-TPP + CO2 | cytosol | 1.2.4.4 | HMPREF9073_RS06380 and HMPREF9073_RS06380 | -
LPAMMBT | 3-Methyl-1-hydroxybutyl-TPP + lipoamide <=> S-(3-Methylbutanoyl)-dihydrolipoamide + Thiamine diphosphate | cytosol | 1.2.4.4 | HMPREF9073_RS06380 and HMPREF9073_RS06380 | -
ACLS_a: pyruvatethiamin diphosphate acetaldehydetransferase | H+ + Pyruvate + Thiamine diphosphate => CO2 + Hydroxy ethyl Thiamin diphosphate | cytosol | 2.2.1.6 | HMPREF9073_RS01085 and HMPREF9073_RS06030 | -
LPAMS: Lipoamide synthase | S-Acetyldihydrolipoamide + Thiamine diphosphate => Hydroxy ethyl Thiamin diphosphate + lipoamide | cytosol | 1.2.4.1 | HMPREF9073_RS01085 and HMPREF9073_RS06030 | -
ACOAD20: (S)-2-methylbutanoyl-CoA:oxygen 2,3-oxidoreductase | 2 2-methylbutanoyl-CoA(4-) + O2 => 2 2-methylcrotonoyl-CoA(4-) + 2 H2O | cytosol | 1.3.8.1 | HMPREF9073_RS04200 | -
ILETA: Isoleucine Transaminase | 2-Oxoglutarate + L-isoleucine <=> 3-methyl-2-oxopentanoate + L-glutamate | cytosol | 2.6.1.42 | HMPREF9073_RS09665 | -
LEUTA: Leucine Transaminase | 2-Oxoglutarate + L-leucine <=> 4-methyl-2-oxopentanoate + L-glutamate | cytosol | 2.6.1.42, 2.6.1.6, 2.6.1.67 | HMPREF9073_RS09665 | -
VALTA: Valine Transaminase | 2-Oxoglutarate + L-valine <=> 3-methyl-2-oxobutanoate + L-glutamate | cytosol | 2.6.1.42, 2.6.1.6 | HMPREF9073_RS09665 | -
LEUO: Leucine oxidation by gut bacteria | 2 H2O + 3 L-leucine => CO2 + 2 Isocaproate + Isovalerate, 3-Methylbutanoate + 3 Ammonium | cytosol | - | - | -
MCCCr: Methylcrotonyl-CoA carboxylase | 3-methylbut-2-enoyl-CoA(4-) + ATP + Bicarbonate <=> trans-3-methylglutaconyl-CoA(5-) + ADP + H+ + phosphate | cytosol | 6.4.1.4 | unknown gene and HMPREF9073_RS00480 | -
MGCOAH: (S)-3-Hydroxy-3-methylglutaryl-CoA hydro-lyase | Hydroxymethylglutaryl-CoA <=> trans-3-methylglutaconyl-CoA(5-) + H2O | cytosol | 4.2.1.18 | HMPREF9073_RS14165 | -

Genes: HMPREF9073_RS08045, HMPREF9073_RS06380, HMPREF9073_RS01085, HMPREF9073_RS06030, HMPREF9073_RS04200, HMPREF9073_RS09665, HMPREF9073_RS00480, HMPREF9073_RS14165